One subsystem of E_rectale_ATCC33656 (cumbof/muODE), a genome-scale metabolic model of an organism or community that the file does not name: 13 reactions and 2 genes.

reaction | equation | compartment | EC | gene rule | PMID
Adenosine aminohydrolase | H2O + H+ + Adenosine → NH3 + Inosine | cytosol | 3.5.4.4 | NC_012781_1_260 | -
inosine:phosphate alpha-D-ribosyltransferase | Phosphate + Inosine ⇌ Ribose 1-phosphate + HYXN | cytosol | 2.4.2.1 | NC_012781_1_262 | -
Deoxyinosine:orthophosphate ribosyltransferase | Phosphate + Deoxyinosine ⇌ HYXN + deoxyribose-1-phosphate | cytosol | 2.4.2.1 | NC_012781_1_262 | -
Deoxyguanosine:orthophosphate ribosyltransferase | Phosphate + Deoxyguanosine ⇌ Guanine + deoxyribose-1-phosphate | cytosol | 2.4.2.1 | NC_012781_1_262 | -
guanosine:phosphate alpha-D-ribosyltransferase | Phosphate + Guanosine ⇌ Ribose 1-phosphate + Guanine | cytosol | 2.4.2.1 | NC_012781_1_262 | -
Adenosine:phosphate alpha-D-ribosyltransferase | Phosphate + Adenosine ⇌ Adenine + Ribose 1-phosphate | cytosol | 2.4.2.1 | NC_012781_1_262 | -
Deoxyadenosine:orthophosphate ribosyltransferase | Phosphate + Deoxyadenosine ⇌ Adenine + deoxyribose-1-phosphate | cytosol | 2.4.2.1 | NC_012781_1_262 | -
deoxyuridine:orthophosphate 2-deoxy-D-ribosyltransferase | Phosphate + Deoxyuridine ⇌ Uracil + deoxyribose-1-phosphate | cytosol | 2.4.2.1 | NC_012781_1_262 | -
purine-nucleoside:phosphate ribosyltransferase | Phosphate + Nebularine ⇌ Ribose 1-phosphate + Purine | cytosol | 2.4.2.1 | NC_012781_1_262 | -
N-Ribosylnicotinamide:orthophosphate ribosyltransferase | Phosphate + N-Ribosylnicotinamide → H+ + Ribose 1-phosphate + Nicotinamide | cytosol | 2.4.2.1 | NC_012781_1_262 | -
Nicotinate D-ribonucleoside:orthophosphate ribosyltransferase | Phosphate + Nicotinate D-ribonucleoside → H+ + Ribose 1-phosphate + Niacin | cytosol | 2.4.2.1 | NC_012781_1_262 | -
Xanthosine:orthophosphate ribosyltransferase | Phosphate + Xanthosine → Ribose 1-phosphate + XAN | cytosol | 2.4.2.1 | NC_012781_1_262 | -
Deoxyadenosine aminohydrolase | H2O + H+ + Deoxyadenosine → NH3 + Deoxyinosine | cytosol | 3.5.4.4 | NC_012781_1_260 | -

Subsystem: adenosine nucleotides degradation II